L-tyrosine biosynthesis I in an organism or community that the file does not name
Subsystem of GCA_013009555.1 (dienerlab/2026_strain_course), a genome-scale metabolic model of an organism or community that the file does not name. It holds 14 reactions and 3 genes.

1. Chorismate pyruvatemutase, EC 5.4.99.5
   Chorismate => Prephenate  (cytosol)
   Genes: CP046176_1_801
   KEGG R01715; MetaNetX MNXR96708

2. Prephenate:NAD+ oxidoreductase(decarboxylating), EC 1.3.1.12
   NAD + Prephenate => CO2 + NADH + p-hydroxyphenylpyruvate  (cytosol)
   Genes: CP046176_1_801
   KEGG R01728; MetaNetX MNXR103121

3. L-Tyrosine:2-oxoglutarate aminotransferase, EC 2.6.1.1, 2.6.1.57, 2.6.1.27
   2-Oxoglutarate + L-Tyrosine <=> L-Glutamate + p-hydroxyphenylpyruvate  (cytosol)
   Genes: CP046176_1_3382 or CP046176_1_921
   KEGG R00734; MetaNetX MNXR105000

4. L-Aspartate:2-oxoglutarate aminotransferase, EC 2.6.1.1, 2.6.1.57, 2.6.1.27
   2-Oxoglutarate + L-Aspartate <=> L-Glutamate + Oxaloacetate  (cytosol)
   Genes: CP046176_1_3382 or CP046176_1_921
   KEGG R00355; MetaNetX MNXR96079

5. L-Tryptophan:2-oxoglutarate aminotransferase, EC 2.6.1.1, 2.6.1.57, 2.6.1.27
   2-Oxoglutarate + L-Tryptophan <=> L-Glutamate + Indolepyruvate  (cytosol)
   Genes: CP046176_1_3382 or CP046176_1_921
   KEGG R00684; MetaNetX MNXR104947

6. L-Phenylalanine:2-oxoglutarate aminotransferase, EC 2.6.1.1, 2.6.1.57, 2.6.1.27
   2-Oxoglutarate + L-Phenylalanine <=> L-Glutamate + Phenylpyruvate  (cytosol)
   Genes: CP046176_1_3382 or CP046176_1_921
   MetaNetX MNXR102631

7. L-Cysteine:2-oxoglutarate aminotransferase, EC 2.6.1.1, 2.6.1.57, 2.6.1.27
   2-Oxoglutarate + L-Cysteine <=> L-Glutamate + Mercaptopyruvate  (cytosol)
   Genes: CP046176_1_3382 or CP046176_1_921
   KEGG R00895, R00896; MetaNetX MNXR96990

8. L-Cysteate:2-oxoglutarate aminotransferase, EC 2.6.1.1, 2.6.1.57, 2.6.1.27
   2-Oxoglutarate + L-Cysteate <=> L-Glutamate + 3-Sulfopyruvate  (cytosol)
   Genes: CP046176_1_3382 or CP046176_1_921
   KEGG R02433; MetaNetX MNXR95161

9. 3-Sulfino-L-alanine:2-oxoglutarate aminotransferase, EC 2.6.1.1, 2.6.1.57, 2.6.1.27
   2-Oxoglutarate + 3-Sulfinoalanine <=> L-Glutamate + 3-Sulfinopyruvate  (cytosol)
   Genes: CP046176_1_3382 or CP046176_1_921
   KEGG R02619; MetaNetX MNXR107620

10. 5-Hydroxy-L-tryptophan:2-oxoglutarate aminotransferase, EC 2.6.1.1, 2.6.1.57, 2.6.1.27
   2-Oxoglutarate + 5-Hydroxy-L-tryptophan <=> L-Glutamate + 5-Hydroxyindolepyruvate  (cytosol)
   Genes: CP046176_1_3382 or CP046176_1_921
   MetaNetX MNXR107675

11. 2-keto-4-methylthiobutyrate transamination, EC 2.6.1.1, 2.6.1.57, 2.6.1.27
   L-Glutamate + 4-methylthio 2-oxobutyrate <=> 2-Oxoglutarate + L-Methionine  (cytosol)
   Genes: CP046176_1_3382 or CP046176_1_921
   KEGG R07396; MetaNetX MNXR95923

12. L-erythro-4-Hydroxyglutamate:2-oxoglutarate aminotransferase, EC 2.6.1.1, 2.6.1.57, 2.6.1.27
   2-Oxoglutarate + (2S,4R)-2-amino-4-hydroxypentanedioate <=> L-Glutamate + (2R)-2-hydroxy-4-oxopentanedioate  (cytosol)
   Genes: CP046176_1_3382 or CP046176_1_921

13. methionine aminotransferase, EC 2.6.1.1, 2.6.1.57, 2.6.1.5, 2.6.1.27
   L-Tyrosine + 4-methylthio 2-oxobutyrate <=> L-Methionine + p-hydroxyphenylpyruvate  (cytosol)
   Genes: CP046176_1_3382 or CP046176_1_921

14. L-arogenate:2-oxoglutarate aminotransferase, EC 2.6.1.1, 2.6.1.57, 2.6.1.27
   Oxaloacetate + Pretyrosine <=> L-Aspartate + Prephenate  (cytosol)
   Genes: CP046176_1_3382 or CP046176_1_921
   KEGG R01731; MetaNetX MNXR107146